A KEGG organism pathway
Organism: Rippkaea orientalis PCC 8801 (Prokaryotes > Bacteria > Cyanobacteriota > Rippkaea) (part 3 of 3)
Derived from the reference map by orthology, which does not show that the pathway is active here.

Further reactions:
  2-Oxo-5-methylthiopentanoic acid <=> Homomethionine. 2-Oxo-5-methylthiopentanoic acid + L-Amino acid <=> Homomethionine + 2-Oxo acid (R08622, EC 2.6.1.-). Catalysed by branched-chain amino acid aminotransferase: PCC8801_2802.
  2-Phospho-D-glycerate <=> Phosphoenolpyruvate. 2-Phospho-D-glycerate <=> Phosphoenolpyruvate + H2O (R00658, EC 4.2.1.11). Catalysed by enolase 1/2/3: PCC8801_1687.
  2-Phospho-D-glycerate <=> 3-Phospho-D-glycerate (R01518, EC 5.4.2.12). Catalysed by 2,3-bisphosphoglycerate-independent phosphoglycerate mutase: PCC8801_2264.
  Ammonia <=> Carbamoyl phosphate. ATP + Ammonia + HCO3- <=> ADP + Carbamoyl phosphate + H2O (R00150, EC 2.7.2.2). Catalysed by carbamate kinase: PCC8801_2359.
  Ammonia <=> L-Glutamine. L-Glutamine + H2O <=> L-Glutamate + Ammonia (R00256, EC 3.5.1.2, 6.3.5.5). Catalysed by glutaminase: PCC8801_1435, PCC8801_3446; carbamoyl-phosphate synthase large subunit: PCC8801_0628; carbamoyl-phosphate synthase small subunit: PCC8801_0381; phosphoribosylformylglycinamidine synthase subunit PurQ / glutaminase: PCC8801_4136.
  L-Proline <=> (S)-1-Pyrroline-5-carboxylate. L-Proline + NAD+ <=> (S)-1-Pyrroline-5-carboxylate + NADH + H+ (R01248, EC 1.5.1.2). Catalysed by pyrroline-5-carboxylate reductase: PCC8801_1696.
  L-Proline <=> (S)-1-Pyrroline-5-carboxylate. L-Proline + NADP+ <=> (S)-1-Pyrroline-5-carboxylate + NADPH + H+ (R01251, EC 1.5.1.2). Catalysed by pyrroline-5-carboxylate reductase: PCC8801_1696.
  L-Proline <=> (S)-1-Pyrroline-5-carboxylate. L-Proline + Quinone <=> (S)-1-Pyrroline-5-carboxylate + Hydroquinone (R01253, EC 1.5.5.2). Catalysed by RHH-type transcriptional regulator, proline utilization regulon repressor / proline dehydrogenase / delta 1-pyrroline-5-carboxylate dehydrogenase: PCC8801_0117.
  ATP + Glycerol <=> ADP + sn-Glycerol 3-phosphate (R00847, EC 2.7.1.30). Catalysed by glycerol kinase: PCC8801_1188.
  Links D-Glyceraldehyde and D-Glycerate. D-Glyceraldehyde + NAD+ + H2O <=> D-Glycerate + NADH + H+ (R01752, EC 1.2.1.3). Catalysed by aldehyde dehydrogenase (NAD+): PCC8801_1527.
  Links Triacylglycerol and 1,2-Diacyl-sn-glycerol. Triacylglycerol + H2O <=> 1,2-Diacyl-sn-glycerol + Fatty acid (R02250, EC 3.1.1.3). Catalysed by triacylglycerol lipase: PCC8801_3898.
  Phosphatidate <=> CDP-diacylglycerol. CTP + Phosphatidate <=> Diphosphate + CDP-diacylglycerol (R01799, EC 2.7.7.41). Catalysed by phosphatidate cytidylyltransferase: PCC8801_2232.
  Phosphatidate <=> 1-Acyl-sn-glycerol 3-phosphate. Phosphatidate + CoA <=> 1-Acyl-sn-glycerol 3-phosphate + Acyl-CoA (R02241, EC 2.3.1.51). Catalysed by 1-acyl-sn-glycerol-3-phosphate acyltransferase: PCC8801_1274.
  1,2-Diacyl-sn-glycerol <=> Phosphatidate. ATP + 1,2-Diacyl-sn-glycerol <=> ADP + Phosphatidate (R02240, EC 2.7.1.107). Catalysed by diacylglycerol kinase (ATP): PCC8801_2274.
  Links Triacylglycerol and 1,2-Diacyl-sn-glycerol. Triacylglycerol + CoA <=> 1,2-Diacyl-sn-glycerol + Acyl-CoA (R02251, EC 2.3.1.20). Catalysed by diacylglycerol/phytol O-acyltransferase: PCC8801_0970.
  Links 1,2-Diacyl-sn-glycerol and Sulfoquinovosyldiacylglycerol. UDP-6-sulfoquinovose + 1,2-Diacyl-sn-glycerol <=> Sulfoquinovosyldiacylglycerol + UDP (R06867). Catalysed by sulfoquinovosyltransferase: PCC8801_3612.
  ADP <=> ATP. ATP + NDP <=> ADP + Nucleoside triphosphate (R00331, EC 2.7.4.6). Catalysed by nucleoside-diphosphate kinase: PCC8801_2188.
  L-Glutamate 5-semialdehyde <=> L-Glutamyl 5-phosphate. L-Glutamate 5-semialdehyde + Orthophosphate + NADP+ <=> L-Glutamyl 5-phosphate + NADPH + H+ (R03313, EC 1.2.1.41). Catalysed by glutamate-5-semialdehyde dehydrogenase: PCC8801_1762, PCC8801_2022.
  N-Acetyl-L-glutamate 5-semialdehyde <=> N-Acetyl-L-glutamate 5-phosphate. N-Acetyl-L-glutamate 5-semialdehyde + Orthophosphate + NADP+ <=> N-Acetyl-L-glutamate 5-phosphate + NADPH + H+ (R03443, EC 1.2.1.38). Catalysed by N-acetyl-gamma-glutamyl-phosphate reductase: PCC8801_1946.
  S-Adenosylmethioninamine + Putrescine <=> Spermidine. S-Adenosylmethioninamine + Putrescine <=> 5'-Methylthioadenosine + Spermidine (R01920, EC 2.5.1.16). Catalysed by spermidine synthase: PCC8801_2020.
  L-Ornithine <=> L-Proline. L-Ornithine <=> L-Proline + Ammonia (R00671, EC 4.3.1.12). Catalysed by arginine dihydrolase / ornithine cyclodeaminase: PCC8801_2742.
  sn-Glycerol 3-phosphate <=> Glycerone phosphate. sn-Glycerol 3-phosphate + NAD+ <=> Glycerone phosphate + NADH + H+ (R00842, EC 1.1.1.94). Catalysed by glycerol-3-phosphate dehydrogenase (NAD(P)+): PCC8801_4137.
  sn-Glycerol 3-phosphate <=> Glycerone phosphate. sn-Glycerol 3-phosphate + NADP+ <=> Glycerone phosphate + NADPH + H+ (R00844, EC 1.1.1.94). Catalysed by glycerol-3-phosphate dehydrogenase (NAD(P)+): PCC8801_4137.
  sn-Glycerol 3-phosphate <=> 1-Acyl-sn-glycerol 3-phosphate. Acyl phosphate + sn-Glycerol 3-phosphate <=> 1-Acyl-sn-glycerol 3-phosphate + Orthophosphate (R12241, EC 2.3.1.275). Catalysed by acyl phosphate:glycerol-3-phosphate acyltransferase: PCC8801_2827.
  D-Ribulose 5-phosphate <=> D-Xylulose 5-phosphate (R01529, EC 5.1.3.1). Catalysed by ribulose-phosphate 3-epimerase: PCC8801_1619.
  2-Polyprenyl-6-methoxyphenol <=> 2-Polyprenyl-6-methoxy-1,4-benzoquinone. 2-Polyprenyl-6-methoxyphenol + Oxygen <=> 2-Polyprenyl-6-methoxy-1,4-benzoquinone + H2O (R08773, EC 1.14.13.-). Catalysed by 2-octaprenyl-6-methoxyphenol hydroxylase: PCC8801_1505.
  D-Fructose 6-phosphate <=> D-Fructose 1,6-bisphosphate. ATP + D-Fructose 6-phosphate <=> ADP + D-Fructose 1,6-bisphosphate (R00756, EC 2.7.1.11). Catalysed by ATP-dependent phosphofructokinase / diphosphate-dependent phosphofructokinase: PCC8801_0191, PCC8801_3930.
  D-Fructose 1,6-bisphosphate <=> Glycerone phosphate + D-Glyceraldehyde 3-phosphate (R01068, EC 4.1.2.13). Catalysed by fructose-bisphosphate aldolase, class II: PCC8801_0967.
  D-Glyceraldehyde 3-phosphate <=> Glycerone phosphate (R01015, EC 5.3.1.1). Catalysed by triosephosphate isomerase (TIM): PCC8801_3615.
  D-Glyceraldehyde 3-phosphate <=> 3-Phospho-D-glyceroyl phosphate. D-Glyceraldehyde 3-phosphate + Orthophosphate + NAD+ <=> 3-Phospho-D-glyceroyl phosphate + NADH + H+ (R01061, EC 1.2.1.12, 1.2.1.59). Catalysed by glyceraldehyde 3-phosphate dehydrogenase (phosphorylating): PCC8801_1679; glyceraldehyde-3-phosphate dehydrogenase (NAD(P)+) (phosphorylating): PCC8801_2557.
  D-Glyceraldehyde 3-phosphate <=> 3-Phospho-D-glyceroyl phosphate. D-Glyceraldehyde 3-phosphate + Orthophosphate + NADP+ <=> 3-Phospho-D-glyceroyl phosphate + NADPH + H+ (R01063, EC 1.2.1.59). Catalysed by glyceraldehyde-3-phosphate dehydrogenase (NAD(P)+) (phosphorylating): PCC8801_2557.
  D-Glyceraldehyde 3-phosphate + D-Fructose 6-phosphate <=> D-Erythrose 4-phosphate + D-Xylulose 5-phosphate. D-Fructose 6-phosphate + D-Glyceraldehyde 3-phosphate <=> D-Erythrose 4-phosphate + D-Xylulose 5-phosphate (R01067, EC 2.2.1.1). Catalysed by transketolase: PCC8801_0843.
  D-Glyceraldehyde 3-phosphate + Sedoheptulose 7-phosphate <=> D-Xylulose 5-phosphate + D-Ribose 5-phosphate. Sedoheptulose 7-phosphate + D-Glyceraldehyde 3-phosphate <=> D-Ribose 5-phosphate + D-Xylulose 5-phosphate (R01641, EC 2.2.1.1). Catalysed by transketolase: PCC8801_0843.
  D-Ribose 5-phosphate <=> 5-Phospho-alpha-D-ribose 1-diphosphate. ATP + D-Ribose 5-phosphate <=> AMP + 5-Phospho-alpha-D-ribose 1-diphosphate (R01049, EC 2.7.6.1). Catalysed by ribose-phosphate pyrophosphokinase: PCC8801_2677, PCC8801_2878.
  D-Ribose 5-phosphate <=> D-Ribulose 5-phosphate (R01056, EC 5.3.1.6). Catalysed by ribose 5-phosphate isomerase A: PCC8801_4263.
  D-Glyceraldehyde 3-phosphate + Sedoheptulose 7-phosphate <=> D-Erythrose 4-phosphate + D-Fructose 6-phosphate. Sedoheptulose 7-phosphate + D-Glyceraldehyde 3-phosphate <=> D-Erythrose 4-phosphate + D-Fructose 6-phosphate (R08575, EC 2.2.1.2). Catalysed by transaldolase: PCC8801_2116.
  D-Fructose 6-phosphate <=> D-Fructose 1,6-bisphosphate. D-Fructose 1,6-bisphosphate + H2O <=> D-Fructose 6-phosphate + Orthophosphate (R00762, EC 3.1.3.11). Catalysed by fructose-1,6-bisphosphatase I: PCC8801_0430; fructose-1,6-bisphosphatase II / sedoheptulose-1,7-bisphosphatase: PCC8801_3646.
  D-Fructose 6-phosphate <=> D-Fructose 1,6-bisphosphate. Diphosphate + D-Fructose 6-phosphate <=> Orthophosphate + D-Fructose 1,6-bisphosphate (R00764, EC 2.7.1.90). Catalysed by ATP-dependent phosphofructokinase / diphosphate-dependent phosphofructokinase: PCC8801_0191, PCC8801_3930.
  2-Oxoadipate <=> Glutaryl-CoA. 2-Oxoadipate + CoA + NAD+ <=> Glutaryl-CoA + CO2 + NADH + H+ (R01933, EC 1.2.1.-). Catalysed by dihydrolipoyl dehydrogenase: PCC8801_3920.
  Indole <=> L-Tryptophan. L-Serine + Indole <=> L-Tryptophan + H2O (R00674, EC 4.2.1.20). Catalysed by tryptophan synthase alpha chain: PCC8801_1490; tryptophan synthase beta chain: PCC8801_1749.
  S-Adenosyl-L-methionine <=> S-Adenosylmethioninamine. S-Adenosyl-L-methionine + H+ <=> S-Adenosylmethioninamine + CO2 (R00178, EC 4.1.1.50). Catalysed by S-adenosylmethionine decarboxylase: PCC8801_1001.
  L-Arginine <=> Agmatine. L-Arginine <=> Agmatine + CO2 (R00566, EC 4.1.1.19). Catalysed by arginine decarboxylase: PCC8801_1650.
  Isocitrate <=> Oxalosuccinate. Isocitrate + NADP+ <=> Oxalosuccinate + NADPH + H+ (R01899, EC 1.1.1.42). Catalysed by isocitrate dehydrogenase: PCC8801_3969.
  Oxalosuccinate <=> 2-Oxoglutarate. Oxalosuccinate <=> 2-Oxoglutarate + CO2 (R00268, EC 1.1.1.42). Catalysed by isocitrate dehydrogenase: PCC8801_3969.
  (S)-Malate <=> Fumarate. (S)-Malate <=> Fumarate + H2O (R01082, EC 4.2.1.2). Catalysed by fumarate hydratase, class II: PCC8801_3201.
  D-Glucose 1-phosphate <=> alpha-D-Glucose 6-phosphate (R00959, EC 5.4.2.2). Catalysed by phosphoglucomutase: PCC8801_3290.
  alpha-D-Glucose 6-phosphate <=> beta-D-Glucose 6-phosphate (R02739, EC 5.3.1.9). Catalysed by glucose-6-phosphate isomerase: PCC8801_0439.
  beta-D-Glucose 6-phosphate <=> D-Glucono-1,5-lactone 6-phosphate. beta-D-Glucose 6-phosphate + NADP+ <=> D-Glucono-1,5-lactone 6-phosphate + NADPH + H+ (R02736, EC 1.1.1.363, 1.1.1.49). Catalysed by glucose-6-phosphate 1-dehydrogenase: PCC8801_3806.
  D-Glucono-1,5-lactone 6-phosphate <=> 6-Phospho-D-gluconate. D-Glucono-1,5-lactone 6-phosphate + H2O <=> 6-Phospho-D-gluconate (R02035, EC 3.1.1.31). Catalysed by 6-phosphogluconolactonase: PCC8801_1455.
  6-Phospho-D-gluconate <=> D-Ribulose 5-phosphate. 6-Phospho-D-gluconate + NADP+ <=> D-Ribulose 5-phosphate + CO2 + NADPH + H+ (R01528, EC 1.1.1.44). Catalysed by 6-phosphogluconate dehydrogenase: PCC8801_2258.
  6-Phospho-D-gluconate <=> D-Ribulose 5-phosphate. 6-Phospho-D-gluconate + NAD+ <=> D-Ribulose 5-phosphate + CO2 + NADH + H+ (R10221, EC 1.1.1.343). Catalysed by 6-phosphogluconate dehydrogenase: PCC8801_2258.
  beta-D-Glucose 6-phosphate <=> D-Glucono-1,5-lactone 6-phosphate. beta-D-Glucose 6-phosphate + NAD+ <=> D-Glucono-1,5-lactone 6-phosphate + NADH + H+ (R10907, EC 1.1.1.363). Catalysed by glucose-6-phosphate 1-dehydrogenase: PCC8801_3806.
  alpha-D-Glucose 6-phosphate <=> beta-D-Fructose 6-phosphate (R02740, EC 5.3.1.9). Catalysed by glucose-6-phosphate isomerase: PCC8801_0439.
  alpha-D-Glucose 6-phosphate <=> D-Fructose 6-phosphate (R13199, EC 5.3.1.9). Catalysed by glucose-6-phosphate isomerase: PCC8801_0439.
  D-Glucose 1-phosphate <=> D-Glucose 6-phosphate (R08639, EC 5.4.2.2). Catalysed by phosphoglucomutase: PCC8801_3290.
  D-Glucose 6-phosphate <=> D-Glucose. ATP + D-Glucose <=> ADP + D-Glucose 6-phosphate (R00299, EC 2.7.1.2). Catalysed by glucokinase: PCC8801_2738; glucokinase: PCC8801_3649.
  D-Gluconic acid <=> 6-Phospho-D-gluconate. ATP + D-Gluconic acid <=> ADP + 6-Phospho-D-gluconate (R01737, EC 2.7.1.12). Catalysed by gluconokinase: PCC8801_2577.
  D-Glucose 6-phosphate <=> D-Fructose 6-phosphate (R00771, EC 5.3.1.9). Catalysed by glucose-6-phosphate isomerase: PCC8801_0439.
  1D-myo-Inositol 3-phosphate <=> myo-Inositol. 1D-myo-Inositol 3-phosphate + H2O <=> myo-Inositol + Orthophosphate (R01187, EC 3.1.3.25). Catalysed by myo-inositol-1(or 4)-monophosphatase: PCC8801_0538, PCC8801_3995.
  Starch <=> D-Glucose 1-phosphate. Starch + Orthophosphate <=> Amylose + D-Glucose 1-phosphate (R02111, EC 2.4.1.1). Catalysed by glycogen phosphorylase: PCC8801_2334, PCC8801_3391; 4-alpha-glucanotransferase: PCC8801_1690.
  Starch <=> Maltose + Dextrin. Starch <=> Dextrin + Maltose (R02112, EC 3.2.1.1, 3.2.1.133). Catalysed by alpha-amylase: PCC8801_2728; cyclomaltodextrinase / maltogenic alpha-amylase / neopullulanase: PCC8801_1944.
  Maltodextrin <=> Maltose. Maltodextrin + H2O <=> Maltose (R11262, EC 3.2.1.1, 3.2.1.133). Catalysed by alpha-amylase: PCC8801_2728; cyclomaltodextrinase / maltogenic alpha-amylase / neopullulanase: PCC8801_1944.
  alpha,alpha-Trehalose <=> D-Glucose. alpha,alpha-Trehalose + H2O <=> 2 D-Glucose (R00010, EC 3.2.1.28). Catalysed by alpha,alpha-trehalase: PCC8801_1396.
  Succinate <=> Succinyl-CoA. ATP + Succinate + CoA <=> ADP + Orthophosphate + Succinyl-CoA (R00405, EC 6.2.1.5). Catalysed by succinyl-CoA synthetase alpha subunit: PCC8801_1189; succinyl-CoA synthetase beta subunit: PCC8801_0526.
  Succinate <=> Fumarate. Quinone + Succinate <=> Hydroquinone + Fumarate (R02164, EC 1.3.5.1). Catalysed by succinate dehydrogenase flavoprotein subunit: PCC8801_1856; succinate dehydrogenase iron-sulfur subunit: PCC8801_0395; succinate dehydrogenase cytochrome b subunit: PCC8801_2945.
  gamma-Carotene <=> Chlorobactene. gamma-Carotene + 2 Acceptor <=> Chlorobactene + 2 Reduced acceptor (R07541, EC 1.3.99.39). Catalysed by carotenoid phi-ring synthase / carotenoid chi-ring synthase: PCC8801_0517.
  (2'S)-Deoxymyxol 2'-alpha-L-fucoside <=> (3R,2'S)-Myxol 2'-alpha-L-fucoside (R07556, EC 1.14.13.-). Catalysed by beta-carotene hydroxylase: PCC8801_1623.
  Geranyl diphosphate <=> all-trans-Nonaprenyl diphosphate. Geranyl diphosphate + 7 Isopentenyl diphosphate <=> all-trans-Nonaprenyl diphosphate + 7 Diphosphate (R09250, EC 2.5.1.84). Catalysed by all-trans-nonaprenyl-diphosphate synthase: PCC8801_0374.
  Links Echinenone and 3'-Hydroxyechinenone. Echinenone + 2 Reduced ferredoxin + H+ + Oxygen <=> 3'-Hydroxyechinenone + 2 Oxidized ferredoxin + H2O (R07561, EC 1.14.13.-). Catalysed by beta-carotene hydroxylase: PCC8801_1623.
  Penicillin <=> Penicilloic acid. Penicillin + H2O <=> Penicilloic acid (R06363, EC 3.5.2.6). Catalysed by beta-lactamase class A: PCC8801_1608.
  Fe-coproporphyrin III <=> Coproporphyrin III. Fe-coproporphyrin III + 2 H+ <=> Coproporphyrin III + Fe2+ (R11329, EC 4.99.1.9). Catalysed by protoporphyrin/coproporphyrin ferrochelatase: PCC8801_0320, PCC8801_1734.
  Aminofructose 6-phosphate <=> Iminoerythrose 4-phosphate. Aminofructose 6-phosphate + D-Ribose 5-phosphate <=> Iminoerythrose 4-phosphate + Sedoheptulose 7-phosphate (R06590, EC 2.2.1.1). Catalysed by transketolase: PCC8801_0843.
  AMP <=> ADP. ATP + AMP <=> 2 ADP (R00127, EC 2.7.4.3). Catalysed by adenylate kinase: PCC8801_0233.
  IMP <=> 1-(5'-Phosphoribosyl)-5-formamido-4-imidazolecarboxamide. IMP + H2O <=> 1-(5'-Phosphoribosyl)-5-formamido-4-imidazolecarboxamide (R01127, EC 3.5.4.10). Catalysed by phosphoribosylaminoimidazolecarboxamide formyltransferase / IMP cyclohydrolase: PCC8801_1316.
  IMP <=> Xanthosine 5'-phosphate. IMP + NAD+ + H2O <=> Xanthosine 5'-phosphate + NADH + H+ (R01130, EC 1.1.1.205). Catalysed by IMP dehydrogenase: PCC8801_0365.
  Xanthosine 5'-phosphate <=> Xanthosine. Xanthosine 5'-phosphate + H2O <=> Xanthosine + Orthophosphate (R02719, EC 3.1.3.5). Catalysed by 5'/3'-nucleotidase: PCC8801_2128, PCC8801_3639; 5'-nucleotidase / UDP-sugar diphosphatase: PCC8801_0825.
  L-Asparagine <=> L-Aspartate. L-Asparagine + H2O <=> L-Aspartate + Ammonia (R00485, EC 3.5.1.1). Catalysed by L-asparaginase: PCC8801_3120; L-asparaginase / beta-aspartyl-peptidase: PCC8801_3590.
  Sulfate <=> Adenylyl sulfate. ATP + Sulfate <=> Diphosphate + Adenylyl sulfate (R00529, EC 2.7.7.4). Catalysed by sulfate adenylyltransferase: PCC8801_0556.
  Ethanol <=> Acetaldehyde. Ethanol + NADP+ <=> Acetaldehyde + NADPH + H+ (R00746, EC 1.1.1.2). Catalysed by alcohol/geraniol dehydrogenase (NADP+): PCC8801_1449.
  Ethanol <=> Acetaldehyde. Ethanol + NAD+ <=> Acetaldehyde + NADH + H+ (R00754, EC 1.1.1.1). Catalysed by S-(hydroxymethyl)glutathione dehydrogenase / alcohol dehydrogenase: PCC8801_3587.
  5-Phosphoribosylamine <=> 5-Phospho-alpha-D-ribose 1-diphosphate. 5-Phosphoribosylamine + Diphosphate + L-Glutamate <=> L-Glutamine + 5-Phospho-alpha-D-ribose 1-diphosphate + H2O (R01072, EC 2.4.2.14). Catalysed by amidophosphoribosyltransferase: PCC8801_4178.
  L-Leucine <=> 4-Methyl-2-oxopentanoate. L-Leucine + 2-Oxoglutarate <=> 4-Methyl-2-oxopentanoate + L-Glutamate (R01090, EC 2.6.1.42). Catalysed by branched-chain amino acid aminotransferase: PCC8801_2802.
  beta-D-Glucose <=> beta-D-Glucose 6-phosphate. ATP + beta-D-Glucose <=> ADP + beta-D-Glucose 6-phosphate (R01600, EC 2.7.1.2). Catalysed by glucokinase: PCC8801_2738; glucokinase: PCC8801_3649.
  alpha-D-Glucose <=> alpha-D-Glucose 6-phosphate. ATP + alpha-D-Glucose <=> ADP + alpha-D-Glucose 6-phosphate (R01786, EC 2.7.1.2). Catalysed by glucokinase: PCC8801_2738; glucokinase: PCC8801_3649.
  N-Acetylornithine <=> N-Acetyl-L-glutamate 5-semialdehyde. N-Acetylornithine + 2-Oxoglutarate <=> N-Acetyl-L-glutamate 5-semialdehyde + L-Glutamate (R02283, EC 2.6.1.11). Catalysed by acetylornithine/N-succinyldiaminopimelate aminotransferase: PCC8801_1986.
  Bilirubin <=> Biliverdin. Bilirubin + NAD+ <=> Biliverdin + NADH + H+ (R02391, EC 1.3.1.24). Catalysed by biliverdin reductase: PCC8801_1204.
  Bilirubin <=> Biliverdin. Bilirubin + NADP+ <=> Biliverdin + NADPH + H+ (R02393, EC 1.3.1.24). Catalysed by biliverdin reductase: PCC8801_1204.
  Prunasin <=> Mandelonitrile. Prunasin + H2O <=> Mandelonitrile + D-Glucose (R02558, EC 3.2.1.21). Catalysed by beta-glucosidase: PCC8801_1218.
  Prunasin <=> Amygdalin. Prunasin + D-Glucose <=> Amygdalin + H2O (R02985, EC 3.2.1.21). Catalysed by beta-glucosidase: PCC8801_1218.
  5-Phosphoribosylamine <=> 5'-Phosphoribosylglycinamide. ATP + 5-Phosphoribosylamine + Glycine <=> ADP + Orthophosphate + 5'-Phosphoribosylglycinamide (R04144, EC 6.3.4.13). Catalysed by phosphoribosylamine---glycine ligase: PCC8801_3997.
  5'-Phosphoribosylglycinamide <=> 5'-Phosphoribosyl-N-formylglycinamide. 10-Formyltetrahydrofolate + 5'-Phosphoribosylglycinamide <=> Tetrahydrofolate + 5'-Phosphoribosyl-N-formylglycinamide (R04325, EC 2.1.2.2). Catalysed by phosphoribosylglycinamide formyltransferase 1: PCC8801_1102.
  5'-Phosphoribosyl-N-formylglycinamide <=> 2-(Formamido)-N1-(5'-phosphoribosyl)acetamidine. ATP + 5'-Phosphoribosyl-N-formylglycinamide + L-Glutamine + H2O <=> ADP + Orthophosphate + 2-(Formamido)-N1-(5'-phosphoribosyl)acetamidine + L-Glutamate (R04463, EC 6.3.5.3). Catalysed by phosphoribosylformylglycinamidine synthase subunit PurS: PCC8801_4135; phosphoribosylformylglycinamidine synthase subunit PurQ / glutaminase: PCC8801_4136; phosphoribosylformylglycinamidine synthase subunit PurL: PCC8801_3688.
  2-(Formamido)-N1-(5'-phosphoribosyl)acetamidine <=> Aminoimidazole ribotide. ATP + 2-(Formamido)-N1-(5'-phosphoribosyl)acetamidine <=> ADP + Orthophosphate + Aminoimidazole ribotide (R04208, EC 6.3.3.1). Catalysed by phosphoribosylformylglycinamidine cyclo-ligase: PCC8801_3499.
  Aminoimidazole ribotide <=> 5-Carboxyamino-1-(5-phospho-D-ribosyl)imidazole. ATP + Aminoimidazole ribotide + HCO3- <=> ADP + Orthophosphate + 5-Carboxyamino-1-(5-phospho-D-ribosyl)imidazole (R07404, EC 6.3.4.18). Catalysed by 5-(carboxyamino)imidazole ribonucleotide synthase: PCC8801_0574.
  5-Carboxyamino-1-(5-phospho-D-ribosyl)imidazole <=> 1-(5-Phospho-D-ribosyl)-5-amino-4-imidazolecarboxylate (R07405, EC 5.4.99.18). Catalysed by 5-(carboxyamino)imidazole ribonucleotide mutase: PCC8801_3164.
  1-(5-Phospho-D-ribosyl)-5-amino-4-imidazolecarboxylate <=> 1-(5'-Phosphoribosyl)-5-amino-4-(N-succinocarboxamide)-imidazole. ATP + 1-(5-Phospho-D-ribosyl)-5-amino-4-imidazolecarboxylate + L-Aspartate <=> ADP + Orthophosphate + 1-(5'-Phosphoribosyl)-5-amino-4-(N-succinocarboxamide)-imidazole (R04591, EC 6.3.2.6). Catalysed by phosphoribosylaminoimidazole-succinocarboxamide synthase: PCC8801_0356.
  1-(5'-Phosphoribosyl)-5-amino-4-(N-succinocarboxamide)-imidazole <=> 1-(5'-Phosphoribosyl)-5-amino-4-imidazolecarboxamide. 1-(5'-Phosphoribosyl)-5-amino-4-(N-succinocarboxamide)-imidazole <=> Fumarate + 1-(5'-Phosphoribosyl)-5-amino-4-imidazolecarboxamide (R04559, EC 4.3.2.2). Catalysed by adenylosuccinate lyase: PCC8801_3530.
  1-(5'-Phosphoribosyl)-5-amino-4-imidazolecarboxamide <=> 1-(5'-Phosphoribosyl)-5-formamido-4-imidazolecarboxamide. 10-Formyltetrahydrofolate + 1-(5'-Phosphoribosyl)-5-amino-4-imidazolecarboxamide <=> Tetrahydrofolate + 1-(5'-Phosphoribosyl)-5-formamido-4-imidazolecarboxamide (R04560, EC 2.1.2.3). Catalysed by phosphoribosylaminoimidazolecarboxamide formyltransferase / IMP cyclohydrolase: PCC8801_1316.
  Chlorophyllide <=> Protochlorophyllide. Chlorophyllide + NADP+ <=> Protochlorophyllide + NADPH + H+ (R03845, EC 1.3.1.33). Catalysed by protochlorophyllide reductase: PCC8801_3722.
  Chlorophyllide <=> Protochlorophyllide. Chlorophyllide + Oxidized ferredoxin + 2 ADP + 2 Orthophosphate <=> Protochlorophyllide + Reduced ferredoxin + 2 ATP + 2 H2O (R06282, EC 1.3.7.7). Catalysed by light-independent protochlorophyllide reductase subunit L: PCC8801_0791; light-independent protochlorophyllide reductase subunit N: PCC8801_0789; light-independent protochlorophyllide reductase subunit B: PCC8801_2892.
  Chlorophyllide <=> Chlorophyll a. Chlorophyllide + Phytyl diphosphate <=> Chlorophyll a + Diphosphate (R06284, EC 2.5.1.62). Catalysed by chlorophyll/bacteriochlorophyll a synthase: PCC8801_1866.
  Chlorophyllide b <=> Chlorophyll b. Chlorophyllide b + Phytyl diphosphate <=> Chlorophyll b + Diphosphate (R09067, EC 2.5.1.62). Catalysed by chlorophyll/bacteriochlorophyll a synthase: PCC8801_1866.
  Bacteriochlorophyllide a <=> Geranylgeranyl bacteriochlorophyllide a. Geranylgeranyl diphosphate + Bacteriochlorophyllide a <=> Geranylgeranyl bacteriochlorophyllide a + Diphosphate (R11514, EC 2.5.1.133). Catalysed by chlorophyll/bacteriochlorophyll a synthase: PCC8801_1866.
  Divinyl chlorophyllide a <=> Divinylprotochlorophyllide. Divinyl chlorophyllide a + NADP+ <=> Divinylprotochlorophyllide + NADPH + H+ (R06286, EC 1.3.1.33). Catalysed by protochlorophyllide reductase: PCC8801_3722.
  Diplopterol <=> Squalene. Squalene + H2O <=> Diplopterol (R07323, EC 4.2.1.129). Catalysed by squalene-hopene/tetraprenyl-beta-curcumene cyclase: PCC8801_2842.
  Bacteriochlorophyll a <=> Geranylgeranyl bacteriochlorophyllide a. Bacteriochlorophyll a + 3 NADP+ <=> Geranylgeranyl bacteriochlorophyllide a + 3 NADPH + 3 H+ (R11226, EC 1.3.1.111). Catalysed by geranylgeranyl diphosphate/geranylgeranyl-bacteriochlorophyllide a reductase: PCC8801_0178.
  UDP-glucose <=> D-Glucose 1-phosphate. UTP + D-Glucose 1-phosphate <=> Diphosphate + UDP-glucose (R00289, EC 2.7.7.9). Catalysed by UTP---glucose-1-phosphate uridylyltransferase: PCC8801_0925.
  D-Fructose <=> D-Fructose 6-phosphate. ATP + D-Fructose <=> ADP + D-Fructose 6-phosphate (R00760, EC 2.7.1.4). Catalysed by fructokinase: PCC8801_0996.
  Links UDP-glucose and UDP-6-sulfoquinovose. UDP-glucose + Sulfite <=> UDP-6-sulfoquinovose + H2O (R05775, EC 3.13.1.1). Catalysed by UDP-sulfoquinovose synthase: PCC8801_0623.
  Prephytoene diphosphate <=> all-trans-Phytoene + Diphosphate (R07270, EC 2.5.1.32). Catalysed by 15-cis-phytoene synthase: PCC8801_0309.
  Enzyme N6-(dihydrolipoyl)lysine + NAD+ <=> Enzyme N6-(lipoyl)lysine + NADH + H+ (R07618, EC 1.8.1.4). Catalysed by dihydrolipoyl dehydrogenase: PCC8801_3920.

Other genes on the map:
  PCC8801_1806: fatty acid/phospholipid synthesis protein PlsX [K03621; EC 2.3.1.274]
  PCC8801_0985: Nitrilase/cyanide hydratase and apolipoprotein N-acyltransferase [K12251; EC 3.5.1.53]
  PCC8801_2243: protein of unknown function DUF1702 [K21161]

The pathway described above: Biosynthesis of secondary metabolites - Rippkaea orientalis PCC 8801
KEGG pathway cyp01110

Modules complete in this genome:
  Lysine biosynthesis, DAP aminotransferase pathway, aspartate => lysine (M00527)
  Valine/isoleucine biosynthesis, pyruvate => valine / 2-oxobutanoate => isoleucine (M00019)
  Cysteine biosynthesis, serine => cysteine (M00021)
  Tryptophan biosynthesis, chorismate => tryptophan (M00023)
  C10-C20 isoprenoid biosynthesis, bacteria (M00364)
  Threonine biosynthesis, aspartate => homoserine => threonine (M00018)
  Heme biosynthesis, plants and bacteria, glutamate => heme (M00121)
  C5 isoprenoid biosynthesis, non-mevalonate pathway (M00096)
  Lycopene biosynthesis, geranylgeranyl-PP => lycopene (M00097)
  Trehalose biosynthesis, D-glucose-1P => trehalose (M00565)
  Leucine biosynthesis, 2-oxoisovalerate => 2-oxoisocaproate (M00432)
  dTDP-L-Rha biosynthesis, Glc-1P => dTDP-L-Rha (M00793)
  Phylloquinone biosynthesis, chorismate (+ phytyl-PP) => phylloquinol (M00932)
  Ornithine-ammonia cycle (M00978)
  Zeaxanthin biosynthesis, lycopene => beta-carotene => zeaxanthin (M01045)

Related pathways:
  Glycolysis / Gluconeogenesis; Citrate cycle (TCA cycle); Pentose phosphate pathway; Ascorbate and aldarate metabolism; Steroid biosynthesis; Ubiquinone and other terpenoid-quinone biosynthesis; Arginine biosynthesis; Purine metabolism; Alanine, aspartate and glutamate metabolism; Glycine, serine and threonine metabolism; Monobactam biosynthesis; Cysteine and methionine metabolism; Valine, leucine and isoleucine degradation; Valine, leucine and isoleucine biosynthesis; Lysine biosynthesis; Carbapenem biosynthesis; Histidine metabolism; Tryptophan metabolism; Phenylalanine, tyrosine and tryptophan biosynthesis; Novobiocin biosynthesis; Phenazine biosynthesis; Phosphonate and phosphinate metabolism; Cyanoamino acid metabolism; Starch and sucrose metabolism; Streptomycin biosynthesis; Polyketide sugar unit biosynthesis; Acarbose and validamycin biosynthesis; Glycerophospholipid metabolism; Glyoxylate and dicarboxylate metabolism; Butanoate metabolism; Riboflavin metabolism; Pantothenate and CoA biosynthesis; Porphyrin metabolism; Terpenoid backbone biosynthesis; Carotenoid biosynthesis; Sesquiterpenoid and triterpenoid biosynthesis; Biosynthesis of various plant secondary metabolites
